818.1357 (emmamglass/ProbioticsAndWomensHealth): Lipopolysaccharide biosynthesis
Organism: Bacteroides thetaiotaomicron
20 reactions and 23 genes.
The model file names no subsystems; reactions are grouped by the subsystem or pathway that their identifiers have in BiGG, VMH, KEGG or MetaCyc, so a group may be only a fragment of its pathway.
Gene identifiers with a prefix, such as bth:BT_3697, appear to be sequence matches in KEGG and can belong to other species.

1. Udp-2,3-Diacylglucosamine Pyrophosphatase (rxn20046_c), EC 3.6.1.54
   UDP-2,3-bis(3-hydroxytetradecanoyl)glucosamine + H2O -> Lipid X + 2 H+ + UMP  (cytosol)
   Genes: bth:BT_3697

2. Udp-2,3-Bis(3-Hydroxytetradecanoyl)Glucosamine:2,3-Bis-(3-Hydroxytetradecanoyl)-Alpha-D-Glucosaminyl-1-Phosphate 2,3-Bis(3-Hydroxytetradecanoyl)-Glucosaminyltransferase (rxn03159_c), EC 2.4.1.182
   UDP-2,3-bis(3-hydroxytetradecanoyl)glucosamine + Lipid X <-> Lipid A disaccharide + UDP  (cytosol)
   Genes: bth:BT_4004 or bacc:BRDCF_p905

3. Lipid-A 4'-Kinase (rxn27286_c), EC 2.7.1.130
   Lipid A disaccharide + ATP <-> ADP + H+ + Lipid IV(A)  (cytosol)
   Genes: paeu:BN889_03330 or bth:BT_1880

4. Cmp-3-Deoxy-D-Manno-Oct-2-Ulosonate:Lipid Iva 3-Deoxy-D-Manno-Oct-2-Ulosonate Transferase (rxn03182_c), EC 2.4.99.12
   Lipid IV(A) + CMP-KDO <-> KDO-lipid IV(A) + CMP + H+  (cytosol)
   Genes: bth:BT_2747 or hhl:Halha_2401

5. Cmp-3-Deoxy-D-Manno-Oct-2-Ulosonate:(Kdo)-Lipid Iva 3-Deoxy-D-Manno-Oct-2-Ulosonate Transferase (rxn03439_c), EC 2.4.99.13
   CMP-KDO + KDO-lipid IV(A) <-> kdo2-lipid iva + CMP + H+  (cytosol)
   Genes: bth:BT_2747 or hhl:Halha_2401

6. LAUROYLACYLTRAN-RXN (rxn20026_c), EC 2.3.1.-, 2.3.1.241
   kdo2-lipid iva + Dodecanoyl-ACP <-> Lauroyl-KDO2-lipid IV(A) + ACP  (cytosol)
   Genes: bth:BT_2152

7. Endotoxin Synthesis (myristoyl transferase) (rxn06848_c), EC 2.3.1.-
   kdo2-lipid a + ACP <-> Lauroyl-KDO2-lipid IV(A) + Myristoyl-ACP  (cytosol)
   Genes: btrh:F543_17070

8. (R)-3-Hydroxytetradecanoly-[Acyl-Carrier-Protein]:Udp-N-Acetyl-Glucosamine 3-O-(3-Hydroxytetradecanoyl)Transferase (rxn06729_c), EC 2.3.1.129
   UDP-N-acetylglucosamine + H+ + HMA <-> UDP-3-O-(beta-hydroxymyristoyl)-N-acetylglucosamine + ACP  (cytosol)
   Genes: bth:BT_4205 or bth:BT_3336

9. LpxC deacetylase (rxn31098_c), EC 3.5.1.108
   UDP-3-O-(beta-hydroxymyristoyl)-N-acetylglucosamine + H2O <-> UDP-3-O-(beta-hydroxymyristoyl)-D-glucosamine + Acetate  (cytosol)
   Genes: bth:BT_4206

10. (3R)-3-Hydroxymyristoyl-[Acyl-Carrier Protein]:Udp-3-O-[(3R)-3-Hydroxymyristoyl]-Alpha-D-Glucosamine N-Acetyltransferase (rxn06723_c), EC 2.3.1.191
   UDP-2,3-bis(3-hydroxytetradecanoyl)glucosamine + ACP <-> UDP-3-O-(beta-hydroxymyristoyl)-D-glucosamine + HMA  (cytosol)
   Genes: bth:BT_4207

11. Atp:(Kdo)-Lipid Iva 3-Deoxy-Alpha-D-Manno-Oct-2-Ulopyranose 4-Phosphotransferase (rxn21639_c), EC 2.7.1.166
   ATP + KDO-lipid IV(A) <-> 4-O-Phospho-alpha-Kdo-(2->6)-lipid IVA + ADP + H+  (cytosol)
   Genes: dat:HRM2_18250

12. 2-Dehydro-3-deoxy-D-octonate-8-phosphate (rxn32365_c), EC 2.5.1.55, 4.1.2.16
   H2O + Phosphoenolpyruvate + D-Arabinose5-phosphate -> 3-Deoxy-D-manno-octulosonate8-phosphate + Phosphate  (cytosol)
   Genes: bth:BT_4321

13. 3-Deoxy-Manno-Octulosonate-8-Phosphatase (rxn32076_c), EC 3.1.3.45
   H2O + 3-Deoxy-D-manno-octulosonate8-phosphate -> Phosphate + KDO  (cytosol)
   Genes: bth:BT_1677 or fbe:FF125_10320

14. CTP:3-deoxy-D-manno-octulosonate cytidylyltransferase (rxn02405_c), EC 2.7.7.38
   KDO + CTP -> CMP-KDO + PPi + H+  (cytosol)
   Genes: lyj:FKV23_08795 or bth:BT_0745

15. sedoheptulose 7-phosphate isomerase (rxn13947_c), EC 5.3.1.28
   Sedoheptulose7-phosphate <-> D-Glycero-D-manno-heptose7-phosphate  (cytosol)
   Genes: bth:BT_0475

16. D-glycero-alpha-D-manno-heptose 7-phosphate aldose-ketose-isomerase (rxn16611_c), EC 5.3.1.28
   Sedoheptulose7-phosphate <-> (5R)-5-[(1R)-1-hydroxy-2-(phosphonatooxy)ethyl]-alpha-D-lyxopyranose  (cytosol)
   Genes: bth:BT_0475

17. ATP:D-glycero-alpha-D-manno-heptose 7-phosphate 1-phosphotransferase (rxn16612_c), EC 2.7.1.168
   (5R)-5-[(1R)-1-hydroxy-2-(phosphonatooxy)ethyl]-alpha-D-lyxopyranose + ATP <-> (5R)-5-[(1R)-1-hydroxy-2-(phosphonatooxy)ethyl]-1-O-phosphonato-alpha-D-lyxopyranose + ADP + H+  (cytosol)
   Genes: bth:BT_0474

18. D-Glycero-Alpha-D-Manno-Heptose 1,7-Bisphosphate 7-Phosphohydrolase (rxn16613_c), EC 3.1.3.83
   H2O + (5R)-5-[(1R)-1-hydroxy-2-(phosphonatooxy)ethyl]-1-O-phosphonato-alpha-D-lyxopyranose <-> 1-O-phosphonato-D-glycero-alpha-D-manno-heptopyranose + Phosphate  (cytosol)
   Genes: bth:BT_0477

19. Gtp:D-Glycero-Alpha-D-Manno-Heptose 1-Phosphate Guanylyltransferase (rxn16614_c), EC 2.7.7.71
   1-O-phosphonato-D-glycero-alpha-D-manno-heptopyranose + GTP <-> GDP-D-alpha-D-heptose + PPi  (cytosol)
   Genes: bth:BT_0476

20. D-Glycero-Beta-D-Manno-Heptose 1,7-Bisphosphate 7-Phosphohydrolase (rxn03919_c), EC 3.1.3.82
   D-Glycero-D-manno-heptose1-7-bisphosphate + H2O <-> D-Glycero-D-manno-heptose1-phosphate + Phosphate  (cytosol)
   Genes: bth:BT_0477

Genes: bth:BT_4206, bth:BT_3697, bth:BT_4205, bth:BT_3336, bth:BT_2747, hhl:Halha_2401, paeu:BN889_03330, bth:BT_1880, bth:BT_2152, lyj:FKV23_08795, bth:BT_0745, dat:HRM2_18250, bth:BT_4321, bth:BT_0476, bth:BT_1677, fbe:FF125_10320, bth:BT_0474, bth:BT_4207, bth:BT_4004, bacc:BRDCF_p905, bth:BT_0475, bth:BT_0477, btrh:F543_17070